A KEGG organism pathway
Organism: Klebsiella pneumoniae subsp. pneumoniae KPNIH30 (Prokaryotes > Bacteria > Enterobacteria > Klebsiella)
The steps and any description are KEGG's general ones. This genome's genes are matched to them by orthology.

Reaction sequence 1
Step 1: Acetyl-[acyl-carrier protein] + Malonyl-[acyl-carrier protein] => Acetoacetyl-[acp]. Acetyl-[acyl-carrier protein] + Malonyl-[acyl-carrier protein] <=> Acetoacetyl-[acp] + CO2 + Acyl-carrier protein (R04355, EC 2.3.1.179, 2.3.1.41). Catalysed by 3-oxoacyl-[acyl-carrier-protein] synthase I: KPNIH30_19100; 3-oxoacyl-[acyl-carrier-protein] synthase II: KPNIH30_10365, KPNIH30_14030.
Step 2: Acetoacetyl-[acp] => (3R)-3-Hydroxybutanoyl-[acyl-carrier protein]. (3R)-3-Hydroxybutanoyl-[acyl-carrier protein] + NADP+ <=> Acetoacetyl-[acp] + NADPH + H+ (R04533, EC 1.1.1.100). Catalysed by 3-oxoacyl-[acyl-carrier protein] reductase: KPNIH30_05225, KPNIH30_07475, fabG (KPNIH30_10355), KPNIH30_13585.
Step 3: (3R)-3-Hydroxybutanoyl-[acyl-carrier protein] => But-2-enoyl-[acyl-carrier protein]. (3R)-3-Hydroxybutanoyl-[acyl-carrier protein] <=> But-2-enoyl-[acyl-carrier protein] + H2O (R04428, EC 4.2.1.59). Catalysed by 3-hydroxyacyl-[acyl-carrier protein] dehydratase / trans-2-decenoyl-[acyl-carrier protein] isomerase: KPNIH30_09570; 3-hydroxyacyl-[acyl-carrier-protein] dehydratase: KPNIH30_04865.
Step 4: But-2-enoyl-[acyl-carrier protein] => Butyryl-[acp]. Butyryl-[acp] + NAD+ <=> But-2-enoyl-[acyl-carrier protein] + NADH + H+ (R04429, EC 1.3.1.9). Catalysed by enoyl-[acyl-carrier protein] reductase I: KPNIH30_11430. Alternatively: Butyryl-[acp] + NADP+ <=> But-2-enoyl-[acyl-carrier protein] + NADPH + H+ (R04430, EC 1.3.1.10). Catalysed by enoyl-[acyl-carrier protein] reductase I: KPNIH30_11430.
Step 5: Butyryl-[acp] + Malonyl-[acyl-carrier protein] => 3-Oxohexanoyl-[acp]. Butyryl-[acp] + Malonyl-[acyl-carrier protein] <=> 3-Oxohexanoyl-[acp] + CO2 + Acyl-carrier protein (R04952, EC 2.3.1.179, 2.3.1.41). Catalysed by 3-oxoacyl-[acyl-carrier-protein] synthase I: KPNIH30_19100; 3-oxoacyl-[acyl-carrier-protein] synthase II: KPNIH30_10365, KPNIH30_14030.
Step 6: 3-Oxohexanoyl-[acp] => (3R)-3-Hydroxyhexanoyl-[acyl-carrier protein]. (3R)-3-Hydroxyhexanoyl-[acyl-carrier protein] + NADP+ <=> 3-Oxohexanoyl-[acp] + NADPH + H+ (R04953, EC 1.1.1.100). Catalysed by 3-oxoacyl-[acyl-carrier protein] reductase: KPNIH30_05225, KPNIH30_07475, fabG, KPNIH30_13585.
Step 7: (3R)-3-Hydroxyhexanoyl-[acyl-carrier protein] => trans-Hex-2-enoyl-[acp]. (3R)-3-Hydroxyhexanoyl-[acyl-carrier protein] <=> trans-Hex-2-enoyl-[acp] + H2O (R04954, EC 4.2.1.59). Catalysed by 3-hydroxyacyl-[acyl-carrier protein] dehydratase / trans-2-decenoyl-[acyl-carrier protein] isomerase: KPNIH30_09570; 3-hydroxyacyl-[acyl-carrier-protein] dehydratase: KPNIH30_04865.
Step 8: trans-Hex-2-enoyl-[acp] => Hexanoyl-[acp]. Hexanoyl-[acp] + NAD+ <=> trans-Hex-2-enoyl-[acp] + NADH + H+ (R04955, EC 1.3.1.9). Catalysed by enoyl-[acyl-carrier protein] reductase I: KPNIH30_11430. Alternatively: Hexanoyl-[acp] + NADP+ <=> trans-Hex-2-enoyl-[acp] + NADPH + H+ (R04956, EC 1.3.1.10). Catalysed by enoyl-[acyl-carrier protein] reductase I: KPNIH30_11430.
Step 9: Hexanoyl-[acp] + Malonyl-[acyl-carrier protein] => 3-Oxooctanoyl-[acp]. Hexanoyl-[acp] + Malonyl-[acyl-carrier protein] <=> 3-Oxooctanoyl-[acp] + CO2 + Acyl-carrier protein (R04957, EC 2.3.1.179, 2.3.1.41). Catalysed by 3-oxoacyl-[acyl-carrier-protein] synthase I: KPNIH30_19100; 3-oxoacyl-[acyl-carrier-protein] synthase II: KPNIH30_10365, KPNIH30_14030.
Step 10: 3-Oxooctanoyl-[acp] => (3R)-3-Hydroxyoctanoyl-[acyl-carrier protein]. (3R)-3-Hydroxyoctanoyl-[acyl-carrier protein] + NADP+ <=> 3-Oxooctanoyl-[acp] + NADPH + H+ (R04536, EC 1.1.1.100). Catalysed by 3-oxoacyl-[acyl-carrier protein] reductase: KPNIH30_05225, KPNIH30_07475, fabG, KPNIH30_13585.
Step 11: (3R)-3-Hydroxyoctanoyl-[acyl-carrier protein] => trans-Oct-2-enoyl-[acp]. (3R)-3-Hydroxyoctanoyl-[acyl-carrier protein] <=> trans-Oct-2-enoyl-[acp] + H2O (R04537, EC 4.2.1.59). Catalysed by 3-hydroxyacyl-[acyl-carrier protein] dehydratase / trans-2-decenoyl-[acyl-carrier protein] isomerase: KPNIH30_09570; 3-hydroxyacyl-[acyl-carrier-protein] dehydratase: KPNIH30_04865.
Step 12: trans-Oct-2-enoyl-[acp] => Octanoyl-[acp]. Octanoyl-[acp] + NAD+ <=> trans-Oct-2-enoyl-[acp] + NADH + H+ (R04958, EC 1.3.1.9). Catalysed by enoyl-[acyl-carrier protein] reductase I: KPNIH30_11430. Alternatively: Octanoyl-[acp] + NADP+ <=> trans-Oct-2-enoyl-[acp] + NADPH + H+ (R04959, EC 1.3.1.10). Catalysed by enoyl-[acyl-carrier protein] reductase I: KPNIH30_11430.
Step 13: Octanoyl-[acp] + Malonyl-[acyl-carrier protein] => 3-Oxodecanoyl-[acp]. Octanoyl-[acp] + Malonyl-[acyl-carrier protein] <=> 3-Oxodecanoyl-[acp] + CO2 + Acyl-carrier protein (R04960, EC 2.3.1.179, 2.3.1.41). Catalysed by 3-oxoacyl-[acyl-carrier-protein] synthase I: KPNIH30_19100; 3-oxoacyl-[acyl-carrier-protein] synthase II: KPNIH30_10365, KPNIH30_14030.
Step 14: 3-Oxodecanoyl-[acp] => (3R)-3-Hydroxydecanoyl-[acyl-carrier protein]. (3R)-3-Hydroxydecanoyl-[acyl-carrier protein] + NADP+ <=> 3-Oxodecanoyl-[acp] + NADPH (R04534, EC 1.1.1.100). Catalysed by 3-oxoacyl-[acyl-carrier protein] reductase: KPNIH30_05225, KPNIH30_07475, fabG, KPNIH30_13585.
Step 15: (3R)-3-Hydroxydecanoyl-[acyl-carrier protein] => trans-Dec-2-enoyl-[acp]. (3R)-3-Hydroxydecanoyl-[acyl-carrier protein] <=> trans-Dec-2-enoyl-[acp] + H2O (R04535, EC 4.2.1.59). Catalysed by 3-hydroxyacyl-[acyl-carrier protein] dehydratase / trans-2-decenoyl-[acyl-carrier protein] isomerase: KPNIH30_09570; 3-hydroxyacyl-[acyl-carrier-protein] dehydratase: KPNIH30_04865.
Step 16: trans-Dec-2-enoyl-[acp] => Decanoyl-[acp]. Decanoyl-[acp] + NAD+ <=> trans-Dec-2-enoyl-[acp] + NADH + H+ (R04961, EC 1.3.1.9). Catalysed by enoyl-[acyl-carrier protein] reductase I: KPNIH30_11430. Alternatively: Decanoyl-[acp] + NADP+ <=> trans-Dec-2-enoyl-[acp] + NADPH + H+ (R04962, EC 1.3.1.10). Catalysed by enoyl-[acyl-carrier protein] reductase I: KPNIH30_11430.
Step 17: Decanoyl-[acp] + Malonyl-[acyl-carrier protein] => 3-Oxododecanoyl-[acp]. Decanoyl-[acp] + Malonyl-[acyl-carrier protein] <=> 3-Oxododecanoyl-[acp] + CO2 + Acyl-carrier protein (R04963, EC 2.3.1.179, 2.3.1.41). Catalysed by 3-oxoacyl-[acyl-carrier-protein] synthase I: KPNIH30_19100; 3-oxoacyl-[acyl-carrier-protein] synthase II: KPNIH30_10365, KPNIH30_14030.
Step 18: 3-Oxododecanoyl-[acp] => (3R)-3-Hydroxydodecanoyl-[acyl-carrier protein]. (3R)-3-Hydroxydodecanoyl-[acyl-carrier protein] + NADP+ <=> 3-Oxododecanoyl-[acp] + NADPH + H+ (R04964, EC 1.1.1.100). Catalysed by 3-oxoacyl-[acyl-carrier protein] reductase: KPNIH30_05225, KPNIH30_07475, fabG, KPNIH30_13585.
Step 19: (3R)-3-Hydroxydodecanoyl-[acyl-carrier protein] => trans-Dodec-2-enoyl-[acp]. (3R)-3-Hydroxydodecanoyl-[acyl-carrier protein] <=> trans-Dodec-2-enoyl-[acp] + H2O (R04965, EC 4.2.1.59). Catalysed by 3-hydroxyacyl-[acyl-carrier protein] dehydratase / trans-2-decenoyl-[acyl-carrier protein] isomerase: KPNIH30_09570; 3-hydroxyacyl-[acyl-carrier-protein] dehydratase: KPNIH30_04865.
Step 20: trans-Dodec-2-enoyl-[acp] => Dodecanoyl-[acyl-carrier protein]. Dodecanoyl-[acyl-carrier protein] + NAD+ <=> trans-Dodec-2-enoyl-[acp] + NADH + H+ (R04724, EC 1.3.1.9). Catalysed by enoyl-[acyl-carrier protein] reductase I: KPNIH30_11430. Alternatively: Dodecanoyl-[acyl-carrier protein] + NADP+ <=> trans-Dodec-2-enoyl-[acp] + NADPH + H+ (R04725, EC 1.3.1.10). Catalysed by enoyl-[acyl-carrier protein] reductase I: KPNIH30_11430.
Step 21: Dodecanoyl-[acyl-carrier protein] + Malonyl-[acyl-carrier protein] => 3-Oxotetradecanoyl-[acp]. Dodecanoyl-[acyl-carrier protein] + Malonyl-[acyl-carrier protein] <=> 3-Oxotetradecanoyl-[acp] + CO2 + Acyl-carrier protein (R04726, EC 2.3.1.179, 2.3.1.41). Catalysed by 3-oxoacyl-[acyl-carrier-protein] synthase I: KPNIH30_19100; 3-oxoacyl-[acyl-carrier-protein] synthase II: KPNIH30_10365, KPNIH30_14030.
Step 22: 3-Oxotetradecanoyl-[acp] => (3R)-3-Hydroxytetradecanoyl-[acyl-carrier protein]. (3R)-3-Hydroxytetradecanoyl-[acyl-carrier protein] + NADP+ <=> 3-Oxotetradecanoyl-[acp] + NADPH + H+ (R04566, EC 1.1.1.100). Catalysed by 3-oxoacyl-[acyl-carrier protein] reductase: KPNIH30_05225, KPNIH30_07475, fabG, KPNIH30_13585.
Step 23: (3R)-3-Hydroxytetradecanoyl-[acyl-carrier protein] => trans-Tetradec-2-enoyl-[acp]. (3R)-3-Hydroxytetradecanoyl-[acyl-carrier protein] <=> trans-Tetradec-2-enoyl-[acp] + H2O (R04568, EC 4.2.1.59). Catalysed by 3-hydroxyacyl-[acyl-carrier protein] dehydratase / trans-2-decenoyl-[acyl-carrier protein] isomerase: KPNIH30_09570; 3-hydroxyacyl-[acyl-carrier-protein] dehydratase: KPNIH30_04865.
Step 24: trans-Tetradec-2-enoyl-[acp] => Tetradecanoyl-[acp]. Tetradecanoyl-[acp] + NAD+ <=> trans-Tetradec-2-enoyl-[acp] + NADH + H+ (R04966, EC 1.3.1.9). Catalysed by enoyl-[acyl-carrier protein] reductase I: KPNIH30_11430. Alternatively: Tetradecanoyl-[acp] + NADP+ <=> trans-Tetradec-2-enoyl-[acp] + NADPH + H+ (R04967, EC 1.3.1.10). Catalysed by enoyl-[acyl-carrier protein] reductase I: KPNIH30_11430.
Step 25: Tetradecanoyl-[acp] + Malonyl-[acyl-carrier protein] => 3-Oxohexadecanoyl-[acp]. Tetradecanoyl-[acp] + Malonyl-[acyl-carrier protein] <=> 3-Oxohexadecanoyl-[acp] + CO2 + Acyl-carrier protein (R04968, EC 2.3.1.179, 2.3.1.41). Catalysed by 3-oxoacyl-[acyl-carrier-protein] synthase I: KPNIH30_19100; 3-oxoacyl-[acyl-carrier-protein] synthase II: KPNIH30_10365, KPNIH30_14030.
Step 26: 3-Oxohexadecanoyl-[acp] => (3R)-3-Hydroxypalmitoyl-[acyl-carrier protein]. (3R)-3-Hydroxypalmitoyl-[acyl-carrier protein] + NADP+ <=> 3-Oxohexadecanoyl-[acp] + NADPH + H+ (R04543, EC 1.1.1.100). Catalysed by 3-oxoacyl-[acyl-carrier protein] reductase: KPNIH30_05225, KPNIH30_07475, fabG, KPNIH30_13585.
Step 27: (3R)-3-Hydroxypalmitoyl-[acyl-carrier protein] => trans-Hexadec-2-enoyl-[acp]. (3R)-3-Hydroxypalmitoyl-[acyl-carrier protein] <=> trans-Hexadec-2-enoyl-[acp] + H2O (R04544, EC 4.2.1.59). Catalysed by 3-hydroxyacyl-[acyl-carrier protein] dehydratase / trans-2-decenoyl-[acyl-carrier protein] isomerase: KPNIH30_09570; 3-hydroxyacyl-[acyl-carrier-protein] dehydratase: KPNIH30_04865.
Step 28: trans-Hexadec-2-enoyl-[acp] => Hexadecanoyl-[acp]. Hexadecanoyl-[acp] + NAD+ <=> trans-Hexadec-2-enoyl-[acp] + NADH + H+ (R04969, EC 1.3.1.9). Catalysed by enoyl-[acyl-carrier protein] reductase I: KPNIH30_11430. Alternatively: Hexadecanoyl-[acp] + NADP+ <=> trans-Hexadec-2-enoyl-[acp] + NADPH + H+ (R04970, EC 1.3.1.10). Catalysed by enoyl-[acyl-carrier protein] reductase I: KPNIH30_11430.

Reaction sequence 2 (genes listed for only part of it)
Step 1: Palmitoyl-CoA => trans-Hexadec-2-enoyl-CoA. Palmitoyl-CoA + FAD <=> trans-Hexadec-2-enoyl-CoA + FADH2 (R01279, EC 1.3.99.-). Catalysed by acyl-CoA dehydrogenase: fadE (KPNIH30_05075).
Step 2: trans-Hexadec-2-enoyl-CoA <=> (S)-3-Hydroxyhexadecanoyl-CoA. (S)-3-Hydroxyhexadecanoyl-CoA <=> trans-Hexadec-2-enoyl-CoA + H2O (R04738, EC 4.2.1.17). Catalysed by enoyl-CoA hydratase: KPNIH30_12340; 3-hydroxyacyl-CoA dehydrogenase / enoyl-CoA hydratase / 3-hydroxybutyryl-CoA epimerase: fadJ (KPNIH30_19150); 3-hydroxyacyl-CoA dehydrogenase / enoyl-CoA hydratase / 3-hydroxybutyryl-CoA epimerase / enoyl-CoA isomerase: fadB (KPNIH30_01010).
Step 3: (S)-3-Hydroxyhexadecanoyl-CoA <=> 3-Oxopalmitoyl-CoA. (S)-3-Hydroxyhexadecanoyl-CoA + NAD+ <=> 3-Oxopalmitoyl-CoA + NADH + H+ (R04737, EC 1.1.1.35). Catalysed by 3-hydroxyacyl-CoA dehydrogenase / enoyl-CoA hydratase / 3-hydroxybutyryl-CoA epimerase: fadJ; 3-hydroxyacyl-CoA dehydrogenase / enoyl-CoA hydratase / 3-hydroxybutyryl-CoA epimerase / enoyl-CoA isomerase: fadB.
Step 4: 3-Oxopalmitoyl-CoA <=> Tetradecanoyl-CoA + Acetyl-CoA. Tetradecanoyl-CoA + Acetyl-CoA <=> CoA + 3-Oxopalmitoyl-CoA (R03991, EC 2.3.1.16). Catalysed by acetyl-CoA acyltransferase: fadA (KPNIH30_01005), fadI (KPNIH30_19155).
Step 5: Tetradecanoyl-CoA => trans-Tetradec-2-enoyl-CoA. Tetradecanoyl-CoA + FAD <=> trans-Tetradec-2-enoyl-CoA + FADH2 (R03990, EC 1.3.99.-). Catalysed by acyl-CoA dehydrogenase: fadE.
Step 6: trans-Tetradec-2-enoyl-CoA <=> (S)-3-Hydroxytetradecanoyl-CoA. (S)-3-Hydroxytetradecanoyl-CoA <=> trans-Tetradec-2-enoyl-CoA + H2O (R04740, EC 4.2.1.17). Catalysed by enoyl-CoA hydratase: KPNIH30_12340; 3-hydroxyacyl-CoA dehydrogenase / enoyl-CoA hydratase / 3-hydroxybutyryl-CoA epimerase: fadJ; 3-hydroxyacyl-CoA dehydrogenase / enoyl-CoA hydratase / 3-hydroxybutyryl-CoA epimerase / enoyl-CoA isomerase: fadB.
Step 7: (S)-3-Hydroxytetradecanoyl-CoA <=> 3-Oxotetradecanoyl-CoA. (S)-3-Hydroxytetradecanoyl-CoA + NAD+ <=> 3-Oxotetradecanoyl-CoA + NADH (R04739, EC 1.1.1.35). Catalysed by 3-hydroxyacyl-CoA dehydrogenase / enoyl-CoA hydratase / 3-hydroxybutyryl-CoA epimerase: fadJ; 3-hydroxyacyl-CoA dehydrogenase / enoyl-CoA hydratase / 3-hydroxybutyryl-CoA epimerase / enoyl-CoA isomerase: fadB.
Step 8: 3-Oxotetradecanoyl-CoA <=> Lauroyl-CoA + Acetyl-CoA. Lauroyl-CoA + Acetyl-CoA <=> CoA + 3-Oxotetradecanoyl-CoA (R03858, EC 2.3.1.16). Catalysed by acetyl-CoA acyltransferase: fadA, fadI.
Step 9: Lauroyl-CoA => 2-trans-Dodecenoyl-CoA. Lauroyl-CoA + FAD <=> 2-trans-Dodecenoyl-CoA + FADH2 (R03857, EC 1.3.99.-). Catalysed by acyl-CoA dehydrogenase: fadE.
Step 10: 2-trans-Dodecenoyl-CoA <=> (S)-3-Hydroxydodecanoyl-CoA. (S)-3-Hydroxydodecanoyl-CoA <=> 2-trans-Dodecenoyl-CoA + H2O (R04170, EC 4.2.1.17). Catalysed by enoyl-CoA hydratase: KPNIH30_12340; 3-hydroxyacyl-CoA dehydrogenase / enoyl-CoA hydratase / 3-hydroxybutyryl-CoA epimerase: fadJ; 3-hydroxyacyl-CoA dehydrogenase / enoyl-CoA hydratase / 3-hydroxybutyryl-CoA epimerase / enoyl-CoA isomerase: fadB.
Step 11: (S)-3-Hydroxydodecanoyl-CoA <=> 3-Oxododecanoyl-CoA. (S)-3-Hydroxydodecanoyl-CoA + NAD+ <=> 3-Oxododecanoyl-CoA + NADH + H+ (R04741, EC 1.1.1.35). Catalysed by 3-hydroxyacyl-CoA dehydrogenase / enoyl-CoA hydratase / 3-hydroxybutyryl-CoA epimerase: fadJ; 3-hydroxyacyl-CoA dehydrogenase / enoyl-CoA hydratase / 3-hydroxybutyryl-CoA epimerase / enoyl-CoA isomerase: fadB.
Step 12: 3-Oxododecanoyl-CoA <=> Decanoyl-CoA + Acetyl-CoA. Decanoyl-CoA + Acetyl-CoA <=> CoA + 3-Oxododecanoyl-CoA (R04742, EC 2.3.1.16). Catalysed by acetyl-CoA acyltransferase: fadA, fadI.
Step 13: Decanoyl-CoA => trans-Dec-2-enoyl-CoA. Decanoyl-CoA + FAD <=> trans-Dec-2-enoyl-CoA + FADH2 (R04754, EC 1.3.99.-). Catalysed by acyl-CoA dehydrogenase: fadE.
Step 14: trans-Dec-2-enoyl-CoA <=> (S)-Hydroxydecanoyl-CoA. (S)-Hydroxydecanoyl-CoA <=> trans-Dec-2-enoyl-CoA + H2O (R04744, EC 4.2.1.17). Catalysed by enoyl-CoA hydratase: KPNIH30_12340; 3-hydroxyacyl-CoA dehydrogenase / enoyl-CoA hydratase / 3-hydroxybutyryl-CoA epimerase: fadJ; 3-hydroxyacyl-CoA dehydrogenase / enoyl-CoA hydratase / 3-hydroxybutyryl-CoA epimerase / enoyl-CoA isomerase: fadB.
Step 15: (S)-Hydroxydecanoyl-CoA <=> 3-Oxodecanoyl-CoA. Reaction R04743. No gene is listed for this step.
Step 16: 3-Oxodecanoyl-CoA <=> Octanoyl-CoA + Acetyl-CoA. Octanoyl-CoA + Acetyl-CoA <=> CoA + 3-Oxodecanoyl-CoA (R03778, EC 2.3.1.16). Catalysed by acetyl-CoA acyltransferase: fadA, fadI.
Step 17: Octanoyl-CoA => trans-Oct-2-enoyl-CoA. Octanoyl-CoA + FAD <=> trans-Oct-2-enoyl-CoA + FADH2 (R03777, EC 1.3.99.-). Catalysed by acyl-CoA dehydrogenase: fadE.
Step 18: trans-Oct-2-enoyl-CoA <=> (S)-3-Hydroxyoctanoyl-CoA. (S)-3-Hydroxyoctanoyl-CoA <=> trans-Oct-2-enoyl-CoA + H2O (R04746, EC 4.2.1.17). Catalysed by enoyl-CoA hydratase: KPNIH30_12340; 3-hydroxyacyl-CoA dehydrogenase / enoyl-CoA hydratase / 3-hydroxybutyryl-CoA epimerase: fadJ; 3-hydroxyacyl-CoA dehydrogenase / enoyl-CoA hydratase / 3-hydroxybutyryl-CoA epimerase / enoyl-CoA isomerase: fadB.
Step 19: (S)-3-Hydroxyoctanoyl-CoA <=> 3-Oxooctanoyl-CoA. (S)-3-Hydroxyoctanoyl-CoA + NAD+ <=> 3-Oxooctanoyl-CoA + NADH + H+ (R04745, EC 1.1.1.35). Catalysed by 3-hydroxyacyl-CoA dehydrogenase / enoyl-CoA hydratase / 3-hydroxybutyryl-CoA epimerase: fadJ; 3-hydroxyacyl-CoA dehydrogenase / enoyl-CoA hydratase / 3-hydroxybutyryl-CoA epimerase / enoyl-CoA isomerase: fadB.
Step 20: 3-Oxooctanoyl-CoA <=> Hexanoyl-CoA + Acetyl-CoA. Hexanoyl-CoA + Acetyl-CoA <=> CoA + 3-Oxooctanoyl-CoA (R04747, EC 2.3.1.16). Catalysed by acetyl-CoA acyltransferase: fadA, fadI.
Step 21: Hexanoyl-CoA => trans-Hex-2-enoyl-CoA. Hexanoyl-CoA + FAD <=> trans-Hex-2-enoyl-CoA + FADH2 (R04751, EC 1.3.99.-). Catalysed by acyl-CoA dehydrogenase: fadE.
Step 22: trans-Hex-2-enoyl-CoA <=> (S)-Hydroxyhexanoyl-CoA. (S)-Hydroxyhexanoyl-CoA <=> trans-Hex-2-enoyl-CoA + H2O (R04749, EC 4.2.1.17). Catalysed by enoyl-CoA hydratase: KPNIH30_12340; 3-hydroxyacyl-CoA dehydrogenase / enoyl-CoA hydratase / 3-hydroxybutyryl-CoA epimerase: fadJ; 3-hydroxyacyl-CoA dehydrogenase / enoyl-CoA hydratase / 3-hydroxybutyryl-CoA epimerase / enoyl-CoA isomerase: fadB.
Step 23: (S)-Hydroxyhexanoyl-CoA <=> 3-Oxohexanoyl-CoA. (S)-Hydroxyhexanoyl-CoA + NAD+ <=> 3-Oxohexanoyl-CoA + NADH + H+ (R04748, EC 1.1.1.35). Catalysed by 3-hydroxyacyl-CoA dehydrogenase / enoyl-CoA hydratase / 3-hydroxybutyryl-CoA epimerase: fadJ; 3-hydroxyacyl-CoA dehydrogenase / enoyl-CoA hydratase / 3-hydroxybutyryl-CoA epimerase / enoyl-CoA isomerase: fadB.
Step 24: 3-Oxohexanoyl-CoA <=> Butanoyl-CoA + Acetyl-CoA. Acetyl-CoA + Butanoyl-CoA <=> CoA + 3-Oxohexanoyl-CoA (R01177, EC 2.3.1.16, 2.3.1.9). Catalysed by acetyl-CoA C-acetyltransferase: KPNIH30_13580, KPNIH30_15450, KPNIH30_21805; acetyl-CoA acyltransferase: fadA, fadI.
Step 25: Butanoyl-CoA <=> Crotonoyl-CoA. Butanoyl-CoA + FAD <=> FADH2 + Crotonoyl-CoA (R01175, EC 1.3.99.-). Catalysed by acyl-CoA dehydrogenase: fadE.
Step 26: Crotonoyl-CoA <=> (S)-3-Hydroxybutanoyl-CoA. (S)-3-Hydroxybutanoyl-CoA <=> Crotonoyl-CoA + H2O (R03026, EC 4.2.1.17). Catalysed by enoyl-CoA hydratase: KPNIH30_12340; 3-hydroxyacyl-CoA dehydrogenase / enoyl-CoA hydratase / 3-hydroxybutyryl-CoA epimerase: fadJ; 3-hydroxyacyl-CoA dehydrogenase / enoyl-CoA hydratase / 3-hydroxybutyryl-CoA epimerase / enoyl-CoA isomerase: fadB.
Step 27: (S)-3-Hydroxybutanoyl-CoA <=> Acetoacetyl-CoA. (S)-3-Hydroxybutanoyl-CoA + NAD+ <=> Acetoacetyl-CoA + NADH + H+ (R01975, EC 1.1.1.35). Catalysed by 3-hydroxyacyl-CoA dehydrogenase / enoyl-CoA hydratase / 3-hydroxybutyryl-CoA epimerase: fadJ; 3-hydroxyacyl-CoA dehydrogenase / enoyl-CoA hydratase / 3-hydroxybutyryl-CoA epimerase / enoyl-CoA isomerase: fadB.
Step 28: Acetoacetyl-CoA <=> Acetyl-CoA. 2 Acetyl-CoA <=> CoA + Acetoacetyl-CoA (R00238, EC 2.3.1.16, 2.3.1.9). Catalysed by acetyl-CoA C-acetyltransferase: KPNIH30_13580, KPNIH30_15450, KPNIH30_21805; acetyl-CoA acyltransferase: fadA, fadI.

Reaction sequence 3 (genes listed for only part of it)
Step 1: Acetyl-CoA => Malonyl-CoA. ATP + Acetyl-CoA + HCO3- <=> ADP + Orthophosphate + Malonyl-CoA (R00742, EC 6.4.1.2). Catalysed by acetyl-CoA carboxylase, biotin carboxylase subunit: KPNIH30_24160; acetyl-CoA carboxylase carboxyl transferase subunit alpha: KPNIH30_04890; acetyl-CoA carboxylase carboxyl transferase subunit beta: KPNIH30_19065; acetyl-CoA carboxylase biotin carboxyl carrier protein: KPNIH30_24155.
Step 2: Malonyl-CoA => Malonyl-[acyl-carrier protein]. Malonyl-CoA + Acyl-carrier protein <=> CoA + Malonyl-[acyl-carrier protein] (R01626, EC 2.3.1.39). Catalysed by [acyl-carrier-protein] S-malonyltransferase: KPNIH30_10350.
Step 3: From the substrate of step 1: Acetyl-CoA => Acetyl-[acyl-carrier protein]. Reaction R01624. No gene is listed for this step.
Step 4: Acetyl-[acyl-carrier protein] + Malonyl-[acyl-carrier protein] => Acetoacetyl-[acp]. Reaction R04355 (KPNIH30_19100, KPNIH30_10365, KPNIH30_14030), as in step 1 of reaction sequence 1.
* Alternative to steps 3-4: Acetyl-CoA + Malonyl-[acyl-carrier protein] => Acetoacetyl-[acp]. Acetyl-CoA + Malonyl-[acyl-carrier protein] <=> Acetoacetyl-[acp] + CoA + CO2 (R10707, EC 2.3.1.180). Catalysed by 3-oxoacyl-[acyl-carrier-protein] synthase III: KPNIH30_10345.

Further reactions
* Hexadecanoic acid => Palmitoyl-CoA. ATP + Hexadecanoic acid + CoA <=> AMP + Palmitoyl-CoA + Diphosphate (R01280, EC 6.2.1.3). Catalysed by long-chain-fatty-acid---CoA ligase: KPNIH30_16905.
* Hexadecanoyl-[acp] => 3-Oxostearoyl-[acp]. Hexadecanoyl-[acp] + Malonyl-[acyl-carrier protein] <=> 3-Oxostearoyl-[acp] + Acyl-carrier protein + CO2 (R07762, EC 2.3.1.179, 2.3.1.41). Catalysed by 3-oxoacyl-[acyl-carrier-protein] synthase I: KPNIH30_19100; 3-oxoacyl-[acyl-carrier-protein] synthase II: KPNIH30_10365, KPNIH30_14030.
* 3-Oxostearoyl-[acp] => (3R)-3-Hydroxyoctadecanoyl-[acyl-carrier protein]. 3-Oxostearoyl-[acp] + NADPH + H+ <=> (3R)-3-Hydroxyoctadecanoyl-[acyl-carrier protein] + NADP+ (R07763, EC 1.1.1.100). Catalysed by 3-oxoacyl-[acyl-carrier protein] reductase: KPNIH30_05225, KPNIH30_07475, fabG, KPNIH30_13585.
* (3R)-3-Hydroxyoctadecanoyl-[acyl-carrier protein] => (2E)-Octadecenoyl-[acp]. (3R)-3-Hydroxyoctadecanoyl-[acyl-carrier protein] <=> (2E)-Octadecenoyl-[acp] + H2O (R07764, EC 2.3.1.-, 4.2.1.-). Catalysed by 3-hydroxyacyl-[acyl-carrier-protein] dehydratase: KPNIH30_04865.
* (2E)-Octadecenoyl-[acp] => Octadecanoyl-[acyl-carrier protein]. (2E)-Octadecenoyl-[acp] + NADH + H+ <=> Octadecanoyl-[acyl-carrier protein] + NAD+ (R07765, EC 1.3.1.9). Catalysed by enoyl-[acyl-carrier protein] reductase I: KPNIH30_11430.

The pathway described above: Fatty acid metabolism - Klebsiella pneumoniae subsp. pneumoniae KPNIH30
KEGG pathway kpw01212
Class: Pathway map

Modules complete in this genome
* beta-Oxidation, acyl-CoA synthesis (M00086)
* Fatty acid biosynthesis, initiation (M00082)
* Fatty acid biosynthesis, elongation (M00083)
* beta-Oxidation (M00087)

Related pathways
* Citrate cycle (TCA cycle)
